One subsystem of AGORA2 Neisseria flavescens SK114, a genome-scale metabolic model of Neisseria flavescens SK114, version 2.01: 7 reactions and 8 genes.
Reactions are grouped by the subsystem they have in other AGORA2 strains.

1. arabinose-5-phosphate isomerase, EC 5.3.1.13
   D-ribulose 5-phosphate(2-) <-> D-Arabinose 5-phosphate  (cytoplasm)
   Genes: g.2606.peg.1381
   MetaNetX MNXR300

2. L-arabinose isomerase, EC 5.3.1.4
   L-arabinose <-> L-Ribulose  (cytoplasm)
   Genes: g.2606.peg.685
   MetaNetX MNXR5440

3. 2-dehydro-3-deoxygluconokinase, EC 2.7.1.178, 2.7.1.45
   2-Dehydro-3-deoxy-D-gluconate + ATP -> 2-Dehydro-3-deoxy-D-gluconate 6-phosphate + ADP + H+  (cytoplasm)
   Genes: g.2606.peg.1429

4. D ribose aldose ketose isomerase
   D-ribose <-> D-ribulose  (cytoplasm)
   Genes: g.2606.peg.731
   MetaNetX MNXR71594

5. L-ribulose-5-phosphate 3-epimerase
   L-Ribulose 5-phosphate <-> L-Xylulose 5-phosphate  (cytoplasm)
   Genes: 596320.3.203_38.peg
   MetaNetX MNXR5347

6. UDPglucoseNAD+ oxidoreductase, EC 1.1.1.22
   H2O + 2 NAD+ + UDPglucose <-> 3 H+ + 2 NADH + UDP-D-glucuronate  (cytoplasm)
   Genes: g.2606.peg.1442
   MetaNetX MNXR70030

7. xylose isomerase, EC 5.3.1.5
   aldehydo-D-xylose <-> D-xylulose  (cytoplasm)
   Genes: g.2606.peg.1639 or g.2606.peg.286
   MetaNetX MNXR93714

Subsystem: Pentose and glucuronate interconversions